One subsystem of Path2Models BMID000000141417, a genome-scale metabolic model of Chlorobium chlorochromatii (strain CaD3): 16 reactions and 17 genes.
The model assigns no subsystems; reactions are grouped by the KEGG pathway of their KEGG reaction, so a group may be only a fragment of its pathway. Arrows are two-way because the pipeline did not curate directions.

1. Biotinyl-5'-AMP:apo-[carboxylase] ligase (AMP-forming), EC 6.3.4.10, 6.3.4.11, 6.3.4.15, 6.3.4.9
   H(+) + AMP + Holo-[carboxylase] <-> biotinyl-5'-AMP + Apo-[carboxylase]  (intracellular)
   Genes: Cag_0077

2. biotin:CoA ligase (AMP-forming), EC 6.2.1.11, 6.3.4.10, 6.3.4.11, 6.3.4.15, 6.3.4.9
   H(+) + ATP + biotin <-> diphosphate(3-) + biotinyl-5'-AMP  (intracellular)
   Genes: Cag_0077

3. 6-Carboxyhyxanoate:CoA ligase (AMP-forming), EC 6.2.1.14
   diphosphate(3-) + AMP + pimeloyl-CoA(5-) <-> CoA + pimelate(2-) + ATP  (intracellular)
   Genes: MetaCyc_GHBW_234_MONOMER

4. 7,8-Diaminononanoate:carbon-dioxide cyclo-ligase, EC 6.3.3.3
   3 H(+) + dethiobiotin(1-) + ADP + phosphate <-> 7,8-diaminononanoate cation + CO(2) + ATP  (intracellular)
   Genes: Cag_0082 or MetaCyc_GHBW_84_MONOMER

5. 6-Carboxyhexanoyl-CoA:L-alanine C-carboxyhexanoyltransferase (decarboxylating), EC 2.3.1.47
   H(+) + L-alanine zwitterion + pimeloyl-CoA(5-) <-> 8-amino-7-oxononanoic acid zwitterion + CoA + CO(2)  (intracellular)
   Genes: Cag_0079 or Cag_0226 or MetaCyc_GHBW_81_MONOMER or MetaCyc_GHBW_234_MONOMER

6. S-Adenosyl-L-methionine:8-amino-7-oxononanoate aminotransferase, EC 2.6.1.62
   8-amino-7-oxononanoic acid zwitterion + S-adenosyl-L-methionine <-> 7,8-diaminononanoate cation + S-adenosyl-4-methylthio-2-oxobutanoate  (intracellular)
   Genes: Cag_0083 or MetaCyc_GHBW_85_MONOMER

7. RXN-11484.c, EC 2.3.1.47
   8-amino-7-oxononanoic acid zwitterion + CO(2) + holo-[acyl-carrier protein] <-> Pimelyl-[acyl-carrier protein] + L-alanine zwitterion  (intracellular)
   Genes: Cag_0079 or Cag_0226

8. pimelyl-[acyl-carrier protein] methyl ester hydrolase, EC 3.1.1.85
   Pimelyl-[acyl-carrier protein] + methanol <-> Pimelyl-[acyl-carrier protein] methyl ester + H2O  (intracellular)
   Genes: Cag_0080

9. pimelyl-[acyl-carrier protein]-methyl-ester:NADP+ oxidoreductase, EC 1.3.1.10
   H(+) + NADPH + Enoylpimeloyl-[acp] methyl ester <-> Pimelyl-[acyl-carrier protein] methyl ester + NADP(+)  (intracellular)
   Genes: Cag_1411

10. 3-hydroxyglutaryl-[acp]-methyl-ester:NADP+ oxidoreductase, EC 1.1.1.100
   H(+) + NADPH + 3-Ketoglutaryl-[acp] methyl ester <-> NADP(+) + 3-Hydroxyglutaryl-[acp] methyl ester  (intracellular)
   Genes: Cag_0259 or Cag_0350 or Cag_1662

11. glutaryl-[acp]-methyl-ester:NADP+ oxidoreductase, EC 1.3.1.10
   H(+) + NADPH + Enoylglutaryl-[acp] methyl ester <-> NADP(+) + Glutaryl-[acp] methyl ester  (intracellular)
   Genes: Cag_1411

12. glutaryl-[acp]-methyl-ester:malonyl-[acyl-carrier protein] C-acyltransferase (decarboxylating), EC 2.3.1.179, 2.3.1.41
   CO(2) + holo-[acyl-carrier protein] + 3-Ketopimeloyl-[acp] methyl ester <-> carboxyacetyl-[acyl-carrier protein] + Glutaryl-[acp] methyl ester  (intracellular)
   Genes: Cag_1660

13. S-adenosyl-L-methionine:malonyl-CoA O-methyltransferase, EC 2.1.1.197
   H(+) + S-adenosyl-L-homocysteine + Malonyl-[acp] methyl ester <-> S-adenosyl-L-methionine + carboxyacetyl-[acyl-carrier protein]  (intracellular)
   Genes: Cag_0081

14. dethiobiotin:sulfur sulfurtransferase, EC 2.8.1.6
   2 H(+) + dethiobiotin(1-) + 2 S-adenosyl-L-methionine + 2 e(-) + a sulfur acceptor <-> biotin + 2 5'-deoxyadenosine + 2 L-methionine zwitterion  (intracellular)
   Genes: Cag_0078

15. malonyl-[acyl-carrier protein]-methyl-ester:malonyl-[acyl-carrier protein] C-acyltransferase, EC 2.3.1.179, 2.3.1.41
   CO(2) + holo-[acyl-carrier protein] + 3-Ketoglutaryl-[acp] methyl ester <-> carboxyacetyl-[acyl-carrier protein] + Malonyl-[acp] methyl ester  (intracellular)
   Genes: Cag_1660

16. 3-hydroxypimeloyl-[acp]-methyl-ester:NADP+ oxidoreductase, EC 1.1.1.100
   H(+) + NADPH + 3-Ketopimeloyl-[acp] methyl ester <-> NADP(+) + 3-Hydroxypimeloyl-[acp] methyl ester  (intracellular)
   Genes: Cag_0259 or Cag_0350 or Cag_1662

Genes: Cag_0077, Cag_0078, Cag_0082, MetaCyc_GHBW_84_MONOMER, Cag_0083, MetaCyc_GHBW_85_MONOMER, Cag_0079, Cag_0226, MetaCyc_GHBW_81_MONOMER, MetaCyc_GHBW_234_MONOMER, Cag_0081, Cag_0259, Cag_0350, Cag_1662, Cag_1411, Cag_1660, Cag_0080

Subsystem: Biotin metabolism